P2_C10 (Mvgnu/glyclact): Nucleotide Salvage Pathway
Organism: an organism or community that the file does not name
111 reactions and 60 genes.
The model file names no subsystems; reactions are grouped by the subsystem or pathway that their identifiers have in BiGG, VMH, KEGG or MetaCyc, so a group may be only a fragment of its pathway.

1. Adenylate kinase, EC 2.7.4.3
   AMP + ATP <=> 2 ADP  (cytosol)
   Genes: JGCNIGKH_00520
   Rhea 12973, 12974; KEGG R00127; MetaNetX MNXR95450

2. Adenylate cyclase, EC 4.6.1.1
   ATP => CAMP + Diphosphate  (cytosol)
   Genes: JGCNIGKH_00492 or JGCNIGKH_01100 or JGCNIGKH_02076
   Rhea 15389, 15390; KEGG R00089; MetaNetX MNXR95444

3. 3',5'-cyclic-nucleotide phosphodiesterase, EC 3.1.4.17, 3.1.4.53
   CAMP + H2O => AMP + H+  (cytosol)
   Genes: JGCNIGKH_01834
   Rhea 25277, 25278; KEGG R00191; MetaNetX MNXR95886

4. ADPribose diphosphatase, EC 3.6.1.13
   ADPribose + H2O => AMP + 2 H+ + Alpha-D-Ribose 5-phosphate  (cytosol)
   Genes: JGCNIGKH_01059 or JGCNIGKH_02190
   MetaNetX MNXR95480

5. Ap4A synthetase, EC 2.7.7
   2 ATP + H+ => P1,P4-Bis(5'-adenosyl) tetraphosphate + Diphosphate  (cytosol)
   Genes: JGCNIGKH_02598 or JGCNIGKH_03128
   Rhea 34935, 34936; MetaNetX MNXR95858

6. Ap4A hydrolase, EC 3.6.1.41
   P1,P4-Bis(5'-adenosyl) tetraphosphate + H2O => 2 ADP + 2 H+  (cytosol)
   Rhea 24252, 24253; KEGG R00125; MetaNetX MNXR95856

7. ATP amine hydrolysis (spontaneous), EC 3.5.4.17, 3.5.4.18
   ATP + H2O + H+ => ITP + Ammonium  (cytosol)
   Genes: none (spontaneous)
   Rhea 13037, 13038; KEGG R00088; MetaNetX MNXR96130

8. Nucleoside-triphosphatase (ITP), EC 3.6.1.5
   H2O + ITP => H+ + IDP + Phosphate  (cytosol)
   Genes: JGCNIGKH_03658
   Rhea 28330, 28331; KEGG R00719; MetaNetX MNXR100892

9. Nucleoside triphosphate pyrophosphorylase (itp), EC 3.6.1.-, 3.6.1.8, 3.6.1.9
   H2O + ITP => H+ + IMP + Diphosphate  (cytosol)
   Genes: JGCNIGKH_00991
   Rhea 29399, 29400; KEGG R00720; MetaNetX MNXR102056

10. 5'-nucleotidase (IMP), EC 3.1.3.5, 3.1.3.99
   H2O + IMP => Inosine + Phosphate  (cytosol)
   Genes: JGCNIGKH_03022
   Rhea 27718, 27719; KEGG R01126; MetaNetX MNXR102030

11. Inosine hydrolase, EC 3.2.2.1, 3.2.2.2, 3.2.2.8
   H2O + Inosine => Hypoxanthine + D-Ribose  (cytosol)
   Genes: JGCNIGKH_02648
   Rhea 16657, 16658; KEGG R01770; MetaNetX MNXR100844

12. Hypoxanthine phosphoribosyltransferase (Hypoxanthine), EC 2.4.2.8
   Hypoxanthine + 5-Phospho-alpha-D-ribose 1-diphosphate => IMP + Diphosphate  (cytosol)
   Genes: JGCNIGKH_02587 or JGCNIGKH_03112
   Rhea 17973, 17974; KEGG R01132; MetaNetX MNXR100752

13. Purine-nucleoside phosphorylase (Inosine), EC 2.4.2.1, 2.4.2.15
   Inosine + Phosphate <=> Hypoxanthine + Alpha-D-Ribose 1-phosphate  (cytosol)
   Genes: JGCNIGKH_00971 or JGCNIGKH_03451
   Rhea 27646, 27647; KEGG R01863; MetaNetX MNXR103347

14. Purine-nucleoside phosphorylase (Deoxyinosine), EC 2.4.2.1, 2.4.2.4
   Deoxyinosine + Phosphate <=> 2-Deoxy-D-ribose 1-phosphate + Hypoxanthine  (cytosol)
   Genes: JGCNIGKH_00971 or JGCNIGKH_03451
   Rhea 27750, 27751; KEGG R02748; MetaNetX MNXR103348

15. Deoxyuridine phosphorylase, EC 2.4.2.1, 2.4.2.2, 2.4.2.3, 2.4.2.4
   Deoxyuridine + Phosphate <=> 2-Deoxy-D-ribose 1-phosphate + Uracil  (cytosol)
   Genes: JGCNIGKH_03451
   Rhea 22824, 22825; KEGG R02484; MetaNetX MNXR97818

16. Purine-nucleoside phosphorylase (Deoxyadenosine), EC 2.4.2.1
   Deoxyadenosine + Phosphate <=> 2-Deoxy-D-ribose 1-phosphate + Adenine  (cytosol)
   Genes: JGCNIGKH_00971 or JGCNIGKH_03451
   Rhea 27742, 27743; KEGG R02557; MetaNetX MNXR103344

17. Purine-nucleoside phosphorylase (Deoxyguanosine), EC 2.4.2.1, 2.4.2.4
   Deoxyguanosine + Phosphate <=> 2-Deoxy-D-ribose 1-phosphate + Guanine  (cytosol)
   Genes: JGCNIGKH_03451
   Rhea 27738, 27739; KEGG R01969; MetaNetX MNXR103346

18. Thymidine phosphorylase, EC 2.4.2.2, 2.4.2.4
   Phosphate + Thymidine <=> 2-Deoxy-D-ribose 1-phosphate + Thymine  (cytosol)
   Genes: JGCNIGKH_00954
   Rhea 16037, 16038; KEGG R01570; MetaNetX MNXR104887

19. Guanine phosphoribosyltransferase, EC 2.4.2.22, 2.4.2.7, 2.4.2.8
   Guanine + 5-Phospho-alpha-D-ribose 1-diphosphate => GMP + Diphosphate  (cytosol)
   Genes: JGCNIGKH_02587 or JGCNIGKH_03112 or JGCNIGKH_03373
   Rhea 25424, 25425; KEGG R01229; MetaNetX MNXR100409

20. Guanylate kinase (GMP:ATP), EC 2.7.4.8
   ATP + GMP <=> ADP + GDP  (cytosol)
   Genes: JGCNIGKH_01487
   Rhea 20780, 20781; KEGG R00332; MetaNetX MNXR100144

21. 5'-nucleotidase (GMP), EC 3.1.3.5
   GMP + H2O => Guanosine + Phosphate  (cytosol)
   Genes: JGCNIGKH_00007 or JGCNIGKH_03022
   Rhea 27714, 27715; KEGG R01227; MetaNetX MNXR100381

22. Purine-nucleoside phosphorylase (Guanosine), EC 2.4.2.1, 2.4.2.15
   Guanosine + Phosphate <=> Guanine + Alpha-D-Ribose 1-phosphate  (cytosol)
   Genes: JGCNIGKH_00971 or JGCNIGKH_03451
   Rhea 13233, 13234; KEGG R02147; MetaNetX MNXR103345

23. Purine-nucleoside phosphorylase (Adenosine), EC 2.4.2.1
   Adenosine + Phosphate <=> Adenine + Alpha-D-Ribose 1-phosphate  (cytosol)
   Genes: JGCNIGKH_00971 or JGCNIGKH_03451
   Rhea 27642, 27643; KEGG R01561; MetaNetX MNXR103343

24. Adenine deaminase, EC 3.5.4.2
   Adenine + H2O + H+ => Hypoxanthine + Ammonium  (cytosol)
   Genes: JGCNIGKH_00781
   Rhea 23688, 23689; KEGG R01244; MetaNetX MNXR95443

25. Adenine phosphoribosyltransferase, EC 2.4.2.7, 2.4.2.8
   Adenine + 5-Phospho-alpha-D-ribose 1-diphosphate => AMP + Diphosphate  (cytosol)
   Genes: JGCNIGKH_03373
   Rhea 16609, 16610; KEGG R00190; MetaNetX MNXR95482

26. Purine-nucleoside phosphorylase (Xanthosine), EC 2.4.2.-, 2.4.2.1
   Phosphate + Xanthosine <=> Alpha-D-Ribose 1-phosphate + Xanthine  (cytosol)
   Genes: JGCNIGKH_00971 or JGCNIGKH_03451
   Rhea 27638, 27639; KEGG R02297; MetaNetX MNXR103349

27. Xanthine dehydrogenase, EC 1.17.1.4
   H2O + NAD+ + Xanthine => H+ + NADH + Urate  (cytosol)
   Rhea 16669, 16670; KEGG R02103; MetaNetX MNXR105225

28. Xanthine phosphoribosyltransferase, EC 2.4.2.22, 2.4.2.8
   5-Phospho-alpha-D-ribose 1-diphosphate + Xanthine => Diphosphate + Xanthosine 5'-phosphate  (cytosol)
   Genes: JGCNIGKH_02075 or JGCNIGKH_02587 or JGCNIGKH_03112
   Rhea 10800, 10801; KEGG R02142; MetaNetX MNXR105243

29. 5'-nucleotidase (XMP), EC 3.1.3.5
   H2O + Xanthosine 5'-phosphate => Phosphate + Xanthosine  (cytosol)
   Genes: JGCNIGKH_03022
   Rhea 28530, 28531; KEGG R02719; MetaNetX MNXR102029

30. Xanthosine hydrolase, EC 3.2.2.1
   H2O + Xanthosine => D-Ribose + Xanthine  (cytosol)
   Genes: JGCNIGKH_02648
   Rhea 27994, 27995; KEGG R02143; MetaNetX MNXR105245

31. Dihydrouracil dehydrogenase (NAD), EC 1.3.1.1
   5,6-dihydrouracil + NAD+ <=> H+ + NADH + Uracil  (cytosol)
   Rhea 20189, 20190; KEGG R00977; MetaNetX MNXR97816

32. Uracil phosphoribosyltransferase, EC 2.4.2.9
   5-Phospho-alpha-D-ribose 1-diphosphate + Uracil => Diphosphate + UMP  (cytosol)
   Genes: JGCNIGKH_01480 or JGCNIGKH_02789
   Rhea 13017, 13018; KEGG R00966; MetaNetX MNXR105142

33. 5'-nucleotidase (UMP), EC 3.1.3.5
   H2O + UMP => Phosphate + Uridine  (cytosol)
   Genes: JGCNIGKH_00007 or JGCNIGKH_03022
   Rhea 29359, 29360; KEGG R00963; MetaNetX MNXR102032

34. UMP kinase, EC 2.7.4.14, 2.7.4.22, 2.7.4.4
   ATP + UMP <=> ADP + UDP  (cytosol)
   Genes: JGCNIGKH_01066 and JGCNIGKH_01628
   Rhea 24400, 24401; KEGG R00158; MetaNetX MNXR105118

35. Cytosine deaminase, EC 3.5.4.1
   Cytosine + H2O + H+ => Ammonium + Uracil  (cytosol)
   Genes: JGCNIGKH_01824 or JGCNIGKH_02790
   Rhea 20605, 20606; KEGG R00974; MetaNetX MNXR96927

36. Cytidylate kinase (CMP), EC 2.7.4.14, 2.7.4.25
   ATP + CMP <=> ADP + CDP  (cytosol)
   Genes: JGCNIGKH_01066
   Rhea 11600, 11601; KEGG R00512; MetaNetX MNXR97047

37. Nucleoside-diphosphate kinase (ATP:CDP), EC 2.7.4.6
   ATP + CDP <=> ADP + CTP  (cytosol)
   Genes: JGCNIGKH_01217
   Rhea 25237, 25238; KEGG R00570; MetaNetX MNXR101936

38. Nucleoside-triphosphatase (CTP), EC 3.6.1.15, 3.6.1.5
   CTP + H2O => CDP + H+ + Phosphate  (cytosol)
   Genes: JGCNIGKH_00990 or JGCNIGKH_03658
   Rhea 29387, 29388; KEGG R00569; MetaNetX MNXR102045

39. Pyruvate kinase(4), EC 2.7.1.40
   CDP + H+ + Phosphoenolpyruvate => CTP + Pyruvate  (cytosol)
   KEGG R00572; MetaNetX MNXR103373

40. Nucleoside triphosphate pyrophosphorylase (ctp), EC 3.6.1.65, 3.6.1.8, 3.6.1.9
   CTP + H2O => CMP + H+ + Diphosphate  (cytosol)
   Genes: JGCNIGKH_02190 or JGCNIGKH_03076 or JGCNIGKH_03176
   Rhea 27762, 27763; KEGG R00515; MetaNetX MNXR102053

41. Ribonucleoside triphosphate reductase  CTP, EC 1.17.4.2
   CTP + Reduced thioredoxin => DCTP + H2O + Oxidized thioredoxin  (cytosol)
   Genes: JGCNIGKH_00792
   KEGG R02022; MetaNetX MNXR104076

42. DCTP deaminase, EC 3.5.4.13
   DCTP + H2O + H+ => DUTP + Ammonium  (cytosol)
   Genes: JGCNIGKH_02430
   Rhea 22680, 22681; KEGG R02325; MetaNetX MNXR97201

43. DUTP diphosphatase, EC 3.6.1.-, 3.6.1.23, 3.6.1.9
   DUTP + H2O => DUMP + H+ + Diphosphate  (cytosol)
   Genes: JGCNIGKH_01394 or JGCNIGKH_02190
   Rhea 10248, 10249; KEGG R02100; MetaNetX MNXR97822

44. Thymidylate synthase, EC 2.1.1.45
   DUMP + 5,10-Methylenetetrahydrofolate => 7,8-Dihydrofolate + DTMP  (cytosol)
   Genes: JGCNIGKH_01789
   Rhea 12104, 12105; KEGG R02101; MetaNetX MNXR104889

45. DTMP kinase, EC 2.7.4.12, 2.7.4.13, 2.7.4.9
   ATP + DTMP <=> ADP + DTDP  (cytosol)
   Genes: JGCNIGKH_00671
   Rhea 13517, 13518; KEGG R02094; MetaNetX MNXR97804

46. Nucleoside-diphosphate kinase (ATP:dTDP), EC 2.7.4.6
   ATP + DTDP <=> ADP + DTTP  (cytosol)
   Genes: JGCNIGKH_01217
   Rhea 27682, 27683; KEGG R02093; MetaNetX MNXR101937

47. Nucleoside triphosphate pyrophosphorylase (dttp), EC 3.6.1.19, 3.6.1.9
   DTTP + H2O => DTMP + H+ + Diphosphate  (cytosol)
   Genes: JGCNIGKH_00974 or JGCNIGKH_02190 or JGCNIGKH_03176
   Rhea 28534, 28535; KEGG R11323; MetaNetX MNXR97809

48. 5'-nucleotidase (dTMP), EC 3.1.3.35, 3.1.3.5, 3.1.3.89
   DTMP + H2O => Phosphate + Thymidine  (cytosol)
   Genes: JGCNIGKH_03022
   Rhea 11080, 11081; KEGG R01569; MetaNetX MNXR102035

49. Thymidine kinase (ATP:thymidine), EC 2.7.1.145, 2.7.1.21
   ATP + Thymidine => ADP + DTMP + H+  (cytosol)
   Genes: JGCNIGKH_00653
   Rhea 19129, 19130; KEGG R01567; MetaNetX MNXR104885

50. RE2954
   DTDP + H+ + Phosphoenolpyruvate => DTTP + Pyruvate  (cytosol)

51. Uridylate kinase (dUMP), EC 2.7.4.13, 2.7.4.4, 2.7.4.9
   ATP + DUMP <=> ADP + DUDP  (cytosol)
   Rhea 30655, 30656; KEGG R02098; MetaNetX MNXR105160

52. Nucleoside-diphosphate kinase (ATP:dUDP), EC 2.7.4.6
   ATP + DUDP <=> ADP + DUTP  (cytosol)
   Genes: JGCNIGKH_01217
   Rhea 28582, 28583; KEGG R02331; MetaNetX MNXR101938

53. Nucleoside-diphosphate kinase (ATP:dCDP), EC 2.7.4.6
   ATP + DCDP <=> ADP + DCTP  (cytosol)
   Genes: JGCNIGKH_01217
   Rhea 27678, 27679; KEGG R02326; MetaNetX MNXR101939

54. Nucleoside triphosphate pyrophosphorylase (dctp), EC 3.6.1.12, 3.6.1.65, 3.6.1.9
   DCTP + H2O => DCMP + H+ + Diphosphate  (cytosol)
   Genes: JGCNIGKH_02190 or JGCNIGKH_03076 or JGCNIGKH_03176
   Rhea 22636, 22637; KEGG R01668; MetaNetX MNXR97203

55. Cytidylate kinase (dCMP), EC 2.7.4.13, 2.7.4.14, 2.7.4.25
   ATP + DCMP <=> ADP + DCDP  (cytosol)
   Genes: JGCNIGKH_01066
   Rhea 25094, 25095; KEGG R01665; MetaNetX MNXR97053

56. 5'-nucleotidase (dCMP), EC 3.1.3.5, 3.1.3.89
   DCMP + H2O => Deoxycytidine + Phosphate  (cytosol)
   Genes: JGCNIGKH_03022
   Rhea 29363, 29364; KEGG R01664; MetaNetX MNXR102033

57. Ribonucleoside-diphosphate reductase (CDP), EC 1.17.4.1
   CDP + Reduced thioredoxin => DCDP + H2O + Oxidized thioredoxin  (cytosol)
   Genes: JGCNIGKH_01619 or JGCNIGKH_02224 or (JGCNIGKH_00793 and JGCNIGKH_00794)
   KEGG R02024; MetaNetX MNXR104064

58. Ribonucleoside-diphosphate reductase (CDP) (glutaredoxin)
   CDP + Glutaredoxin (reduced) => DCDP + Glutaredoxin (oxidized) + H2O  (cytosol)
   Genes: JGCNIGKH_00793 and JGCNIGKH_00794
   MetaNetX MNXR104065

59. Diguanylate cyclase
   2 GTP => Cyclic diguanosine monophosphate + 2 Diphosphate  (cytosol)
   Genes: JGCNIGKH_00739 or JGCNIGKH_02619 or JGCNIGKH_02620 or JGCNIGKH_03016 or JGCNIGKH_03638
   MetaNetX MNXR97353

60. Deoxyuridine kinase (ATP:Deoxyuridine), EC 2.7.1.145, 2.7.1.21
   ATP + Deoxyuridine => ADP + DUMP + H+  (cytosol)
   Genes: JGCNIGKH_00653
   Rhea 28206, 28207; KEGG R02099; MetaNetX MNXR97817

61. GTP diphosphohydrolase, EC 3.6.1.5
   GTP + 2 H2O => GMP + 2 H+ + 2 Phosphate  (cytosol)
   Genes: JGCNIGKH_01460
   MetaNetX MNXR100458

62. GTP amine hydrolysis (spontaneous)
   GTP + H2O + H+ => Ammonium + XTP  (cytosol)
   Genes: none (spontaneous)
   MetaNetX MNXR100459

63. Nucleoside triphosphate pyrophosphorylase (xtp), EC 3.6.1.-, 3.6.1.66
   H2O + XTP => H+ + Diphosphate + Xanthosine 5'-phosphate  (cytosol)
   Genes: JGCNIGKH_00991
   Rhea 28610, 28611; KEGG R02720; MetaNetX MNXR102051

64. Guanylate cyclase, EC 4.6.1.1, 4.6.1.2
   GTP => 3',5'-Cyclic GMP + Diphosphate  (cytosol)
   Genes: JGCNIGKH_01100 or JGCNIGKH_02076 or JGCNIGKH_02750
   Rhea 13665, 13666; KEGG R00434; MetaNetX MNXR100463

65. 3',5'-cyclic-nucleotide phosphodiesterase, EC 3.1.4.17, 3.1.4.35
   3',5'-Cyclic GMP + H2O => GMP + H+  (cytosol)
   Genes: JGCNIGKH_01834
   Rhea 16957, 16958; KEGG R01234; MetaNetX MNXR100078

66. Linear diguanylate phosphodiesterase
   5-Phosphoguanylyl(3->5)guanosine + H2O => 2 GMP + H+  (cytosol)
   MetaNetX MNXR101036

67. Nucleoside-diphosphate kinase (ATP:GDP), EC 2.7.4.6
   ATP + GDP <=> ADP + GTP  (cytosol)
   Genes: JGCNIGKH_01217
   Rhea 27686, 27687; KEGG R00330; MetaNetX MNXR96119

68. Nucleoside-diphosphate kinase (ATP:UDP), EC 2.7.4.6
   ATP + UDP <=> ADP + UTP  (cytosol)
   Genes: JGCNIGKH_01217
   Rhea 25098, 25099; KEGG R00156; MetaNetX MNXR101935

69. Nucleoside triphosphate pyrophosphorylase (utp), EC 3.6.1.8, 3.6.1.9
   H2O + UTP => H+ + Diphosphate + UMP  (cytosol)
   Genes: JGCNIGKH_00974 or JGCNIGKH_03176
   Rhea 29395, 29396; KEGG R00662; MetaNetX MNXR102055

70. Ribonucleoside triphosphate reductase  UTP, EC 1.17.4.2
   Reduced thioredoxin + UTP => DUTP + H2O + Oxidized thioredoxin  (cytosol)
   Genes: JGCNIGKH_00792
   KEGG R02023; MetaNetX MNXR104079

71. Nicotinate-nucleotide adenylyltransferase, EC 2.7.7.1, 2.7.7.18
   ATP + H+ + Nicotinate D-ribonucleotide <=> Deamino-NAD+ + Diphosphate  (cytosol)
   Genes: JGCNIGKH_01227
   Rhea 22860, 22861; KEGG R03005; MetaNetX MNXR101978

72. 5'-nucleotidase (XMP), EC 3.1.3.5
   H2O + Xanthosine 5'-phosphate => Phosphate + Xanthosine  (periplasm)
   Genes: JGCNIGKH_03022
   Rhea 28530, 28531; KEGG R02719; MetaNetX MNXR102029

73. 5'-nucleotidase (IMP), EC 3.1.3.5, 3.1.3.99
   H2O + IMP => Inosine + Phosphate  (periplasm)
   Genes: JGCNIGKH_03022
   Rhea 27718, 27719; KEGG R01126; MetaNetX MNXR102030

74. 5'-nucleotidase (dIMP) (periplasm)
   DIMP C10H12N4O7P + H2O => Deoxyinosine + Phosphate  (periplasm)
   Genes: JGCNIGKH_03022
   Rhea 29383, 29384; MetaNetX MNXR102031

75. 5'-nucleotidase (dUMP), EC 3.1.3.5, 3.1.3.89
   DUMP + H2O => Deoxyuridine + Phosphate  (periplasm)
   Genes: JGCNIGKH_03022
   Rhea 29355, 29356; KEGG R02102; MetaNetX MNXR102028

76. 5'-nucleotidase (UMP), EC 3.1.3.5
   H2O + UMP => Phosphate + Uridine  (periplasm)
   Genes: JGCNIGKH_03022
   Rhea 29359, 29360; KEGG R00963; MetaNetX MNXR102032

77. 5'-nucleotidase (dCMP), EC 3.1.3.5, 3.1.3.89
   DCMP + H2O => Deoxycytidine + Phosphate  (periplasm)
   Genes: JGCNIGKH_03022
   Rhea 29363, 29364; KEGG R01664; MetaNetX MNXR102033

78. 5'-nucleotidase (CMP), EC 3.1.3.5, 3.1.3.91
   CMP + H2O => Cytidine + Phosphate  (cytosol)
   Genes: JGCNIGKH_00007 or JGCNIGKH_03022
   Rhea 29367, 29368; KEGG R00511; MetaNetX MNXR102034

79. Cytidine deaminase, EC 3.5.4.5
   Cytidine + H2O + H+ => Ammonium + Uridine  (cytosol)
   Genes: JGCNIGKH_00953
   Rhea 16069, 16070; KEGG R01878; MetaNetX MNXR97039

80. 5'-nucleotidase (CMP), EC 3.1.3.5, 3.1.3.91
   CMP + H2O => Cytidine + Phosphate  (periplasm)
   Genes: JGCNIGKH_03022
   Rhea 29367, 29368; KEGG R00511; MetaNetX MNXR102034

81. 5'-nucleotidase (dTMP), EC 3.1.3.35, 3.1.3.5, 3.1.3.89
   DTMP + H2O => Phosphate + Thymidine  (periplasm)
   Genes: JGCNIGKH_03022
   Rhea 11080, 11081; KEGG R01569; MetaNetX MNXR102035

82. 5'-nucleotidase (dAMP), EC 3.1.3.5, 3.1.3.89
   DAMP + H2O => Deoxyadenosine + Phosphate  (periplasm)
   Genes: JGCNIGKH_03022
   Rhea 29371, 29372; KEGG R02088; MetaNetX MNXR102036

83. 5'-nucleotidase (AMP), EC 3.1.3.5
   AMP + H2O => Adenosine + Phosphate  (cytosol)
   Genes: JGCNIGKH_00007 or JGCNIGKH_03022
   Rhea 29375, 29376; KEGG R00183; MetaNetX MNXR102037

84. Adenosine deaminase, EC 3.5.4.4
   Adenosine + H2O + H+ => Inosine + Ammonium  (cytosol)
   Genes: JGCNIGKH_00955
   Rhea 24408, 24409; KEGG R01560; MetaNetX MNXR95432

85. 5'-nucleotidase (AMP), EC 3.1.3.5
   AMP + H2O => Adenosine + Phosphate  (periplasm)
   Genes: JGCNIGKH_03022
   Rhea 29375, 29376; KEGG R00183; MetaNetX MNXR102037

86. 5'-nucleotidase (dGMP), EC 3.1.3.5, 3.1.3.89
   DGMP + H2O => Deoxyguanosine + Phosphate  (periplasm)
   Genes: JGCNIGKH_03022
   Rhea 29379, 29380; KEGG R01968; MetaNetX MNXR102038

87. 5'-nucleotidase (GMP), EC 3.1.3.5
   GMP + H2O => Guanosine + Phosphate  (periplasm)
   Genes: JGCNIGKH_03022
   Rhea 27714, 27715; KEGG R01227; MetaNetX MNXR100381

88. Nucleoside-triphosphatase (GTP), EC 3.6.1.15, 3.6.1.5, 3.6.5.1, 3.6.5.2, 3.6.5.3, 3.6.5.4, 3.6.5.5, 3.6.5.6
   GTP + H2O => GDP + H+ + Phosphate  (cytosol)
   Genes: JGCNIGKH_00495 or JGCNIGKH_01771 or JGCNIGKH_01847 or JGCNIGKH_03658 or (JGCNIGKH_00496 and JGCNIGKH_03529)
   Rhea 19669, 19670; KEGG R00335; MetaNetX MNXR102043

89. Nucleoside triphosphate pyrophosphorylase (gtp), EC 3.6.1.-, 3.6.1.8, 3.6.1.9
   GTP + H2O => GMP + H+ + Diphosphate  (cytosol)
   Genes: JGCNIGKH_02190 or JGCNIGKH_03176
   Rhea 29391, 29392; KEGG R00426; MetaNetX MNXR102052

90. Nucleoside triphosphate pyrophosphorylase (atp), EC 3.6.1.8, 3.6.1.9
   ATP + H2O => AMP + H+ + Diphosphate  (cytosol)
   Genes: JGCNIGKH_03176
   Rhea 14245, 14246; KEGG R00087; MetaNetX MNXR102054

91. Nucleoside triphosphate tripolyhydrolase
   GTP + H2O => Guanosine + Inorganic triphosphate  (cytosol)
   Genes: JGCNIGKH_01288
   Rhea 30559, 30560; MetaNetX MNXR102058

92. Ribonucleoside-diphosphate reductase (ADP), EC 1.17.4.1
   ADP + Reduced thioredoxin => DADP + H2O + Oxidized thioredoxin  (cytosol)
   Genes: JGCNIGKH_01619 or JGCNIGKH_02224 or (JGCNIGKH_00793 and JGCNIGKH_00794)
   KEGG R02017; MetaNetX MNXR104060

93. Deoxyadenylate kinase, EC 2.7.4.11, 2.7.4.13, 2.7.4.3
   ATP + DAMP <=> ADP + DADP  (cytosol)
   Genes: JGCNIGKH_00520
   Rhea 23100, 23101; KEGG R01547; MetaNetX MNXR96117

94. Nucleoside-diphosphate kinase (ATP:dADP), EC 2.7.4.6
   ATP + DADP <=> ADP + DATP  (cytosol)
   Genes: JGCNIGKH_01217
   Rhea 27674, 27675; KEGG R01137; MetaNetX MNXR101940

95. DATP amine hydrolysis (spontaneous)
   DATP + H2O + H+ => DITP(4-) + Ammonium  (cytosol)
   Genes: none (spontaneous)
   MetaNetX MNXR97174

96. Nucleoside triphosphate pyrophosphorylase (ditp), EC 3.6.1.-, 3.6.1.66
   DITP(4-) + H2O => DIMP C10H12N4O7P + H+ + Diphosphate  (cytosol)
   Genes: JGCNIGKH_00991
   Rhea 28342, 28343; KEGG R03531; MetaNetX MNXR102050

97. 5'-nucleotidase (dIMP)
   DIMP C10H12N4O7P + H2O => Deoxyinosine + Phosphate  (cytosol)
   Rhea 29383, 29384; MetaNetX MNXR102031

98. Nucleoside triphosphate pyrophosphorylase (datp), EC 3.6.1.19, 3.6.1.9
   DATP + H2O => DAMP + H+ + Diphosphate  (cytosol)
   Genes: JGCNIGKH_03176
   Rhea 28334, 28335; MetaNetX MNXR97173

99. 5'-nucleotidase (dAMP), EC 3.1.3.5, 3.1.3.89
   DAMP + H2O => Deoxyadenosine + Phosphate  (cytosol)
   Genes: JGCNIGKH_03022
   Rhea 29371, 29372; KEGG R02088; MetaNetX MNXR102036

100. Ribonucleoside-diphosphate reductase (ADP) (glutaredoxin)
   ADP + Glutaredoxin (reduced) => DADP + Glutaredoxin (oxidized) + H2O  (cytosol)
   Genes: JGCNIGKH_00793 and JGCNIGKH_00794
   MetaNetX MNXR104061

101. Ribonucleoside-diphosphate reductase (GDP), EC 1.17.4.1
   GDP + Reduced thioredoxin => DGDP + H2O + Oxidized thioredoxin  (cytosol)
   Genes: JGCNIGKH_01619 or JGCNIGKH_02224 or (JGCNIGKH_00793 and JGCNIGKH_00794)
   KEGG R02019; MetaNetX MNXR104062

102. Deoxyguanylate kinase (dGMP:ATP), EC 2.7.4.12, 2.7.4.13, 2.7.4.8
   ATP + DGMP <=> ADP + DGDP  (cytosol)
   Genes: JGCNIGKH_01487
   Rhea 12697, 12698; KEGG R02090; MetaNetX MNXR97320

103. Nucleoside-diphosphate kinase (ATP:dGDP), EC 2.7.4.6
   ATP + DGDP <=> ADP + DGTP  (cytosol)
   Genes: JGCNIGKH_01217
   Rhea 27690, 27691; KEGG R01857; MetaNetX MNXR96118

104. Nucleoside triphosphate pyrophosphorylase (dgtp), EC 3.6.1.-, 3.6.1.19, 3.6.1.9
   DGTP + H2O => DGMP + H+ + Diphosphate  (cytosol)
   Genes: JGCNIGKH_02190 or JGCNIGKH_03176
   Rhea 28362, 28363; KEGG R01855; MetaNetX MNXR102049

105. 5'-nucleotidase (dGMP), EC 3.1.3.5, 3.1.3.89
   DGMP + H2O => Deoxyguanosine + Phosphate  (cytosol)
   Genes: JGCNIGKH_03022
   Rhea 29379, 29380; KEGG R01968; MetaNetX MNXR102038

106. Nucleoside triphosphate tripolyhydrolase, EC 3.1.5.1
   DGTP + H2O => Deoxyguanosine + Inorganic triphosphate  (cytosol)
   Genes: JGCNIGKH_01288
   Rhea 15193, 15194; KEGG R01856; MetaNetX MNXR102057

107. Ribonucleoside-diphosphate reductase (GDP) (glutaredoxin)
   GDP + Glutaredoxin (reduced) => DGDP + Glutaredoxin (oxidized) + H2O  (cytosol)
   Genes: JGCNIGKH_00793 and JGCNIGKH_00794
   MetaNetX MNXR104063

108. Ribonucleoside-diphosphate reductase (UDP), EC 1.17.4.1
   Reduced thioredoxin + UDP => DUDP + H2O + Oxidized thioredoxin  (cytosol)
   Genes: JGCNIGKH_01619 or JGCNIGKH_02224 or (JGCNIGKH_00793 and JGCNIGKH_00794)
   KEGG R02018; MetaNetX MNXR104066

109. Ribonucleoside-diphosphate reductase (UDP) (glutaredoxin)
   Glutaredoxin (reduced) + UDP => DUDP + Glutaredoxin (oxidized) + H2O  (cytosol)
   Genes: JGCNIGKH_00793 and JGCNIGKH_00794
   MetaNetX MNXR104067

110. Ribonucleoside triphosphate reductase  ATP, EC 1.17.4.2
   ATP + Reduced thioredoxin => DATP + H2O + Oxidized thioredoxin  (cytosol)
   Genes: JGCNIGKH_00792
   KEGG R02014; MetaNetX MNXR104070

111. Ribonucleoside triphosphate reductase  GTP, EC 1.17.4.2
   GTP + Reduced thioredoxin => DGTP + H2O + Oxidized thioredoxin  (cytosol)
   Genes: JGCNIGKH_00792
   KEGG R02020; MetaNetX MNXR104073